One subsystem of 1126011.4 (emmamglass/PATHGENN), a genome-scale metabolic model of Listeria monocytogenes 07PF0776: 7 reactions and 4 genes.
The model file names no subsystems; reactions are grouped by the subsystem or pathway that their identifiers have in BiGG, VMH, KEGG or MetaCyc, so a group may be only a fragment of its pathway.
The model names genes by KEGG entries, such as chiz:HQ393_15120. These are probably homologs, not this organism's own genes.

reaction | equation | compartment | EC | gene rule | PMID
4-carboxymethylenebut-2-en-4-olide lactonohydrolase | trans-4-Carboxymethylenebut-2-en-4-olide + H2O <-> Maleylacetate + H+ | cytosol | 3.1.1.45 | chiz:HQ393_15120 or llu:AKJ09_01258 | -
4-Carboxymethylenebut-2-en-4-olide lactonohydrolase | 4-Carboxymethylenebut-2-en-4-olide + H2O <-> H+ + Maleylacetate | cytosol | 3.1.1.45 | chiz:HQ393_15120 or llu:AKJ09_01258 | -
4-carboxymethylenebut-2-en-4-olide lactonohydrolase | 2,5-Dichloro-carboxymethylenebut-2-en-4-olide + H2O -> 2,5-Dichloro-4-oxohex-2-enedioate + H+ | cytosol | 3.1.1.45 | chiz:HQ393_15120 or llu:AKJ09_01258 | -
2,3,5-trichlorodienelactone lactonohydrolase | 2,3,5-Trichlorodienelactone + H2O -> 2,3,5-Trichloromaleylacetate + H+ | cytosol | 3.1.1.45 | chiz:HQ393_15120 or llu:AKJ09_01258 | -
Protoanemonin lactonohydrolase | Protoanemonin + H2O <-> cis-Acetylacrylate + H+ | cytosol | 3.1.1.45 | chiz:HQ393_15120 or llu:AKJ09_01258 | -
rxn03706 | 4-Chlorocatechol + O2 -> 5-Chloro-2-hydroxymuconic semialdehyde + H+ | cytosol | 1.13.11.2 | lmf:LMOf2365_0677 | -
26DICHDIOX-RXN | 2,6-Dichlorohydroquinone + H2O + O2 <-> 2-Chloromaleylacetate + 2 H+ + Cl- | cytosol | 1.13.11.- | pig:EGT29_02090 | -

Subsystem: Chlorocyclohexane and chlorobenzene degradation